Generated by homology with MetaCyc database (JunGeng/Microbiota-D3): methylaspartate cycle
Organism: Eshraghiella crossota DSM 2876
4 reactions and 6 genes.

- (S)-malate ⇌ fumarate + H2O in the system. fumarase;fumarate hydratase;fumarase C;fumarase A;fumarase B (EC 4.2.1.2), encoded by NQ527_RS00040 [WP_005601777.1].
- acetyl-CoA + oxaloacetate + H2O → citrate + CoA + H+ in the system. citrate synthase (EC 2.3.3.16, 2.3.3.1), encoded by NQ527_RS02485 [WP_005604435.1] or WP_148357039.1.
- NADP+ + D-threo-isocitrate ⇌ 2-oxoglutarate + CO2 + NADPH in the system. isocitrate dehydrogenase;NADP-dependent isocitrate dehydrogenase;NADP+-dependent isocitrate dehydrogenase (EC 1.1.1.42), encoded by NQ527_RS05740 [WP_005603265.1].
- ATP + hydrogencarbonate + propanoyl-CoA ⇌ ADP + (S)-methylmalonyl-CoA + H+ + phosphate in the system. propionyl-CoA carboxylase;propionyl CoA carboxylase (EC 6.4.1.3), encoded by NQ527_RS07150 [WP_005600683.1] or NQ527_RS01070 [WP_005601861.1].

Genes: NQ527_RS00040, NQ527_RS02485, WP_148357039.1, NQ527_RS05740, NQ527_RS07150, NQ527_RS01070